Pathway: Metabolic pathways - Paraburkholderia bryophila (part 9 of 10)
KEGG pathway pbry01100
Organism: Paraburkholderia bryophila (Prokaryotes > Bacteria > Betaproteobacteria > Paraburkholderia)
The steps and any description are KEGG's general ones. This genome's genes are matched to them by orthology.

Further reactions
  dGDP <=> dGTP. dGTP + Pyruvate <=> dGDP + Phosphoenolpyruvate (R01858, EC 2.7.1.40). Catalysed by pyruvate kinase: pyk.
  dGDP <=> dGMP. ATP + dGMP <=> ADP + dGDP (R02090, EC 2.7.4.8). Catalysed by guanylate kinase: gmk.
  dCDP <=> dCMP. ATP + dCMP <=> ADP + dCDP (R01665, EC 2.7.4.25). Catalysed by CMP/dCMP kinase: cmk.
  4-Methyl-2-oxopentanoate <=> L-Leucine. L-Leucine + H2O + NAD+ <=> 4-Methyl-2-oxopentanoate + Ammonia + NADH + H+ (R01088, EC 1.4.1.9). Catalysed by leucine dehydrogenase: NDK50_02065.
  Links Enzyme N6-(lipoyl)lysine + 4-Methyl-2-oxopentanoate and [Dihydrolipoyllysine-residue (2-methylpropanoyl)transferase] S-(3-methylbutanoyl)dihydrolipoyllysine. 4-Methyl-2-oxopentanoate + Enzyme N6-(lipoyl)lysine <=> [Dihydrolipoyllysine-residue (2-methylpropanoyl)transferase] S-(3-methylbutanoyl)dihydrolipoyllysine + CO2 (R01702, EC 1.2.4.4). Catalysed by 2-oxoisovalerate dehydrogenase E1 component subunit alpha: NDK50_31505; 2-oxoisovalerate dehydrogenase E1 component subunit beta: NDK50_31500.
  L-Alanine <=> L-Aspartate. L-Aspartate <=> L-Alanine + CO2 (R00397, EC 4.1.1.12). Catalysed by aspartate 4-decarboxylase: NDK50_03015.
  L-Alanine <=> D-Alanine (R00401, EC 5.1.1.1). Catalysed by alanine racemase: alr (NDK50_12155).
  Formate <=> CO2. Formate + NAD+ <=> H+ + CO2 + NADH (R00519, EC 1.17.1.9). Catalysed by formate dehydrogenase major subunit: fdhF (NDK50_16180), fdnG (NDK50_34315); formate dehydrogenase iron-sulfur subunit: NDK50_16175, fdxH (NDK50_34310); formate dehydrogenase subunit delta: NDK50_16185; formate dehydrogenase subunit gamma: NDK50_16170, NDK50_34305.
  Formyl-CoA <=> Oxalyl-CoA. Oxalyl-CoA <=> Formyl-CoA + CO2 (R01908, EC 4.1.1.8). Catalysed by oxalyl-CoA decarboxylase: oxc (NDK50_09840).
  Formyl-CoA + Oxalate <=> Oxalyl-CoA + Formate. Formyl-CoA + Oxalate <=> Formate + Oxalyl-CoA (R07290, EC 2.8.3.16). Catalysed by formyl-CoA transferase: frc (NDK50_09835), frc (NDK50_32795).
  4-Guanidinobutanamide <=> 4-Guanidinobutanoate. 4-Guanidinobutanamide + H2O <=> 4-Guanidinobutanoate + Ammonia (R03180, EC 3.5.1.4). Catalysed by amidase: NDK50_00770, NDK50_23585, NDK50_31300, NDK50_33060.
  4-Guanidinobutanoate <=> 4-Aminobutanoate. 4-Guanidinobutanoate + H2O <=> 4-Aminobutanoate + Urea (R01990, EC 3.5.3.7). Catalysed by guanidinobutyrase: speB (NDK50_04210).
  L-Arginine <=> D-Arginine (R00567, EC 5.1.1.10). Catalysed by amino-acid racemase: NDK50_13440.
  D-Arginine <=> 5-Guanidino-2-oxopentanoate. D-Arginine + 2-Oxo acid <=> 5-Guanidino-2-oxopentanoate + D-Amino acid (R02924, EC 2.6.1.21). Catalysed by D-alanine transaminase: NDK50_01400.
  L-Arginine <=> 5-Guanidino-2-oxopentanoate. L-Arginine + Pyruvate <=> 5-Guanidino-2-oxopentanoate + L-Alanine (R08197, EC 2.6.1.84). Catalysed by arginine:pyruvate transaminase: NDK50_27795.
  Indole <=> L-Tryptophan. L-Serine + Indole <=> L-Tryptophan + H2O (R00674, EC 4.2.1.20). Catalysed by tryptophan synthase alpha chain: trpA; tryptophan synthase beta chain: trpB.
  3-Dehydroshikimate <=> Shikimate. Shikimate + NAD+ <=> 3-Dehydroshikimate + NADH + H+ (R06847, EC 1.1.1.24). Catalysed by quinate/shikimate dehydrogenase (NAD+): NDK50_25460.
  Pyridoxal phosphate <=> Pyridoxamine phosphate. Pyridoxamine phosphate + H2O + Oxygen <=> Pyridoxal phosphate + Ammonia + Hydrogen peroxide (R00277, EC 1.4.3.5). Catalysed by pyridoxamine 5'-phosphate oxidase: NDK50_10615, pdxH.
  Pyridoxamine phosphate <=> Pyridoxamine. ATP + Pyridoxamine <=> ADP + Pyridoxamine phosphate (R02493, EC 2.7.1.35). Catalysed by pyridoxine kinase: pdxY.
  D-Gluconic acid <=> D-Glucono-1,5-lactone. D-Glucono-1,5-lactone + H2O <=> D-Gluconic acid (R01519, EC 3.1.1.17). Catalysed by gluconolactonase: NDK50_23935.
  D-Glucono-1,5-lactone <=> D-Glucose. D-Glucose + Quinone <=> D-Glucono-1,5-lactone + Hydroquinone (R00305, EC 1.1.5.9). Catalysed by glucose dehydrogenase: NDK50_28555, NDK50_35330.
  D-Glucono-1,5-lactone <=> beta-D-Glucose. beta-D-Glucose + NAD+ <=> D-Glucono-1,5-lactone + NADH + H+ (R01520, EC 1.1.1.47). Catalysed by glucose 1-dehydrogenase: NDK50_23160.
  D-Glucono-1,5-lactone <=> beta-D-Glucose. beta-D-Glucose + NADP+ <=> D-Glucono-1,5-lactone + NADPH + H+ (R01521, EC 1.1.1.47). Catalysed by glucose 1-dehydrogenase: NDK50_23160.
  D-Gluconic acid <=> 6-Phospho-D-gluconate. ATP + D-Gluconic acid <=> ADP + 6-Phospho-D-gluconate (R01737, EC 2.7.1.12). Catalysed by gluconokinase: NDK50_17965.
  Tryptamine <=> Indole-3-acetaldehyde. Tryptamine + H2O + Oxygen <=> Indole-3-acetaldehyde + Ammonia + Hydrogen peroxide (R02173, EC 1.4.3.4). Catalysed by monoamine oxidase: NDK50_22580, NDK50_22590.
  Androstenedione <=> Androsta-1,4-diene-3,17-dione. Androstenedione + Acceptor <=> Androsta-1,4-diene-3,17-dione + Reduced acceptor (R09884, EC 1.3.99.4). Catalysed by 3-oxosteroid 1-dehydrogenase: NDK50_33010.
  Androsta-1,4-diene-3,17-dione <=> 9alpha-Hydroxyandrosta-1,4-diene-3,17-dione. Androsta-1,4-diene-3,17-dione + 2 Reduced ferredoxin + 2 H+ + Oxygen <=> 9alpha-Hydroxyandrosta-1,4-diene-3,17-dione + 2 Oxidized ferredoxin + H2O (R09860, EC 1.14.15.30). Catalysed by 3-ketosteroid 9alpha-monooxygenase subunit A: NDK50_32895; 3-ketosteroid 9alpha-monooxygenase subunit B: NDK50_32990.
  3-Hydroxy-9,10-secoandrosta-1,3,5(10)-triene-9,17-dione <=> 3,4-Dihydroxy-9,10-secoandrosta-1,3,5(10)-triene-9,17-dione. 3-Hydroxy-9,10-secoandrosta-1,3,5(10)-triene-9,17-dione + Reduced FMN + Oxygen <=> 3,4-Dihydroxy-9,10-secoandrosta-1,3,5(10)-triene-9,17-dione + FMN + H2O (R09819, EC 1.14.14.12). Catalysed by 3-hydroxy-9,10-secoandrosta-1,3,5(10)-triene-9,17-dione monooxygenase: NDK50_33015.
  3,4-Dihydroxy-9,10-secoandrosta-1,3,5(10)-triene-9,17-dione <=> 3-Hydroxy-5,9,17-trioxo-4,5:9,10-disecoandrosta-1(10),2-dien-4-oate. 3,4-Dihydroxy-9,10-secoandrosta-1,3,5(10)-triene-9,17-dione + Oxygen <=> 3-Hydroxy-5,9,17-trioxo-4,5:9,10-disecoandrosta-1(10),2-dien-4-oate (R04597, EC 1.13.11.25). Catalysed by 3,4-dihydroxy-9,10-secoandrosta-1,3,5(10)-triene-9,17-dione 4,5-dioxygenase: NDK50_32980.
  3-Hydroxy-5,9,17-trioxo-4,5:9,10-disecoandrosta-1(10),2-dien-4-oate <=> 3-[(3aS,4S,7aS)-7a-Methyl-1,5-dioxo-octahydro-1H-inden-4-yl]propanoate. 3-Hydroxy-5,9,17-trioxo-4,5:9,10-disecoandrosta-1(10),2-dien-4-oate + H2O <=> 3-[(3aS,4S,7aS)-7a-Methyl-1,5-dioxo-octahydro-1H-inden-4-yl]propanoate + (2Z,4Z)-2-Hydroxyhexa-2,4-dienoate (R09883, EC 3.7.1.17). Catalysed by 4,5:9,10-diseco-3-hydroxy-5,9,17-trioxoandrosta-1(10),2-diene-4-oate hydrolase: NDK50_32855.
  3-[(3aS,4S,7aS)-7a-Methyl-1,5-dioxo-octahydro-1H-inden-4-yl]propanoate <=> 3-[(3aS,4S,7aS)-7a-Methyl-1,5-dioxo-octahydro-1H-inden-4-yl]propanoyl-CoA. ATP + 3-[(3aS,4S,7aS)-7a-Methyl-1,5-dioxo-octahydro-1H-inden-4-yl]propanoate + CoA <=> AMP + Diphosphate + 3-[(3aS,4S,7aS)-7a-Methyl-1,5-dioxo-octahydro-1H-inden-4-yl]propanoyl-CoA (R10769, EC 6.2.1.41). Catalysed by HIP---CoA ligase: NDK50_32985.
  Thymine <=> Thymidine. Thymidine + Orthophosphate <=> Thymine + 2-Deoxy-D-ribose 1-phosphate (R01570, EC 2.4.2.2). Catalysed by purine/pyrimidine-nucleoside phosphorylase: NDK50_26170.
  dTTP <=> dTMP. dTTP + H2O <=> dTMP + Diphosphate (R11323, EC 3.6.1.-). Catalysed by nucleoside triphosphate pyrophosphatase: NDK50_05080.
  Thymidine <=> dTMP. dTMP + H2O <=> Thymidine + Orthophosphate (R01569, EC 3.1.3.5). Catalysed by 5'-nucleotidase: NDK50_02200; 5'/3'-nucleotidase: surE.
  7,8-Diaminononanoate <=> 8-Amino-7-(carboxyamino)nonanoate. 7,8-Diaminononanoate + CO2 <=> 8-Amino-7-(carboxyamino)nonanoate (R12933, EC 6.3.3.3). Catalysed by dethiobiotin synthetase: bioD.
  Pimeloyl-CoA <=> 6-Carboxyhex-2-enoyl-CoA. Pimeloyl-CoA + NAD+ <=> 6-Carboxyhex-2-enoyl-CoA + NADH + H+ (R05311, EC 1.3.1.62). Catalysed by pimeloyl-CoA dehydrogenase large subunit: NDK50_05425; pimeloyl-CoA dehydrogenase small subunit: NDK50_05430, NDK50_14210.
  3-Hydroxypimeloyl-CoA <=> 3-Oxopimeloyl-CoA. 3-Hydroxypimeloyl-CoA + NAD+ <=> 3-Oxopimeloyl-CoA + NADH + H+ (R05305, EC 1.1.1.35). Catalysed by 3-hydroxyacyl-CoA dehydrogenase: NDK50_02290, NDK50_09085, NDK50_14200.
  3-Oxopimeloyl-CoA <=> Glutaryl-CoA. 3-Oxopimeloyl-CoA + CoA <=> Glutaryl-CoA + Acetyl-CoA (R05586, EC 2.3.1.16). Catalysed by acetyl-CoA acyltransferase: NDK50_09090, NDK50_32910, NDK50_32940, NDK50_02295.
  Biotin <=> Biotinyl-5'-AMP. ATP + Biotin <=> Diphosphate + Biotinyl-5'-AMP (R01074, EC 6.3.4.15). Catalysed by BirA family transcriptional regulator, biotin operon repressor / biotin---[acetyl-CoA-carboxylase] ligase: NDK50_01350.
  Biotinyl-5'-AMP <=> Holo-[carboxylase]. Biotinyl-5'-AMP + Apo-[carboxylase] <=> AMP + Holo-[carboxylase] (R05145, EC 6.3.4.15). Catalysed by BirA family transcriptional regulator, biotin operon repressor / biotin---[acetyl-CoA-carboxylase] ligase: NDK50_01350.
  (S)-Allantoin <=> (R)(-)-Allantoin (R03925, EC 5.1.99.3). Catalysed by allantoin racemase: NDK50_11650.
  (S)-Ureidoglycolate <=> Urea. (S)-Ureidoglycolate <=> Glyoxylate + Urea (R00776, EC 4.3.2.3). Catalysed by ureidoglycolate lyase: NDK50_11630, NDK50_18065.
  Urea <=> HCO3-. Urea + 2 H2O <=> HCO3- + 2 Ammonia (R13420, EC 3.5.1.5). Catalysed by urease subunit alpha: ureC (NDK50_03665); urease subunit beta: NDK50_03670; urease subunit gamma: ureA (NDK50_03675).
  HCO3- <=> CO2. HCO3- + H+ <=> CO2 + H2O (R10092, EC 4.2.1.1). Catalysed by carbonic anhydrase: can (NDK50_01210), NDK50_05285, NDK50_06975, NDK50_28385, NDK50_28395; carbonic anhydrase: NDK50_13215.
  alpha-Maltose 1-phosphate <=> Amylose. alpha-Maltose 1-phosphate + Amylose(n) <=> Orthophosphate + Amylose(n+2) (R09994, EC 2.4.99.16). Catalysed by starch synthase (maltosyl-transferring): NDK50_35345.
  Starch <=> Dextrin. Starch <=> Dextrin + Maltose (R02112, EC 3.2.1.1). Catalysed by maltose alpha-D-glucosyltransferase / alpha-amylase: treS (NDK50_35350).
  Maltodextrin <=> Maltose. Maltodextrin + H2O <=> Maltose (R11262, EC 3.2.1.1). Catalysed by maltose alpha-D-glucosyltransferase / alpha-amylase: treS.
  Maltose <=> D-Glucose. Maltose + H2O <=> 2 D-Glucose (R00028, EC 3.2.1.20). Catalysed by alpha-glucosidase: NDK50_12315, NDK50_31825, NDK50_31970.
  Maltose <=> alpha,alpha-Trehalose (R01557, EC 5.4.99.16). Catalysed by maltose alpha-D-glucosyltransferase / alpha-amylase: treS.
  Maltose <=> D-Glucose. Amylose + n D-Glucose <=> n Maltose (R05196, EC 2.4.1.25). Catalysed by 4-alpha-glucanotransferase: malQ.
  Tetrahydrobiopterin <=> 4a-Hydroxytetrahydrobiopterin. L-Phenylalanine + Tetrahydrobiopterin + Oxygen <=> L-Tyrosine + 4a-Hydroxytetrahydrobiopterin (R07211, EC 1.14.16.1). Catalysed by phenylalanine-4-hydroxylase: phhA.
  4a-Hydroxytetrahydrobiopterin <=> Dihydrobiopterin. 4a-Hydroxytetrahydrobiopterin <=> Dihydrobiopterin + H2O (R04734, EC 4.2.1.96). Catalysed by 4a-hydroxytetrahydrobiopterin dehydratase: NDK50_20930.
  Tetrahydrobiopterin <=> 7,8-Dihydrobiopterin. Tetrahydrobiopterin + NADP+ <=> 7,8-Dihydrobiopterin + NADPH + H+ (R11765, EC 1.5.1.3). Catalysed by dihydrofolate reductase: NDK50_15880, NDK50_33205.
  O-Acetyl-L-serine <=> S-Sulfo-L-cysteine. O-Acetyl-L-serine + Thiosulfate <=> S-Sulfo-L-cysteine + Acetate (R03132, EC 2.5.1.144). Catalysed by S-sulfo-L-cysteine synthase (O-acetyl-L-serine-dependent): cysM (NDK50_16030).
  Naringenin <=> Naringenin 7-O-beta-D-glucoside. Naringenin 7-O-beta-D-glucoside + H2O <=> Naringenin + beta-D-Glucose (R13081, EC 3.2.1.21). Catalysed by beta-glucosidase: NDK50_32140.
  Tyramine <=> 4-Hydroxyphenylacetaldehyde. Tyramine + H2O + Oxygen <=> 4-Hydroxyphenylacetaldehyde + Ammonia + Hydrogen peroxide (R02382, EC 1.4.3.4). Catalysed by monoamine oxidase: NDK50_22580, NDK50_22590.
  (S)-4-Hydroxymandelonitrile <=> Dhurrin. Dhurrin + H2O <=> (S)-4-Hydroxymandelonitrile + beta-D-Glucose (R10035, EC 3.2.1.21). Catalysed by beta-glucosidase: NDK50_32140.
  Galactosylceramide <=> Sulfatide. Sulfatide + H2O <=> Galactosylceramide + Sulfate (R04856, EC 3.1.6.1). Catalysed by arylsulfatase: NDK50_02030, NDK50_24790.
  Reduced FMN <=> FMN. Reduced FMN + NADP+ <=> FMN + NADPH + H+ (R05706, EC 1.5.1.38). Catalysed by FMN reductase: NDK50_26985.
  Reduced FMN <=> Dimethylbenzimidazole. Reduced FMN + Oxygen <=> Dimethylbenzimidazole + D-Erythrose 4-phosphate + H2O (R09083, EC 1.13.11.79). Catalysed by 5,6-dimethylbenzimidazole synthase: bluB (NDK50_29635).
  Reduced FMN <=> Prenylated FMNH2. Dimethylallyl phosphate + Reduced FMN <=> Prenylated FMNH2 + Orthophosphate (R11225, EC 2.5.1.129). Catalysed by flavin prenyltransferase: NDK50_18860, NDK50_22060.
  2-Hydroxyhepta-2,4-dienedioate <=> 2,4-Dihydroxyhept-2-enedioate. 2-Hydroxyhepta-2,4-dienedioate + H2O <=> 2,4-Dihydroxyhept-2-enedioate (R06897, EC 4.2.1.-). Catalysed by 2-oxo-hept-3-ene-1,7-dioate hydratase: hpaH (NDK50_31190).
  2-Oxohept-3-enedioate <=> 2,4-Dihydroxyhept-2-enedioate. 2-Oxohept-3-enedioate + H2O <=> 2,4-Dihydroxyhept-2-enedioate (R04132, EC 4.2.1.-). Catalysed by 2-oxo-hept-3-ene-1,7-dioate hydratase: hpaH.
  L-Ribulose 5-phosphate <=> L-Ribulose. ATP + L-Ribulose <=> ADP + L-Ribulose 5-phosphate (R02439, EC 2.7.1.16). Catalysed by ribulokinase: NDK50_17250.
  Formaldehyde <=> Formate. Formaldehyde + NAD+ + H2O <=> Formate + NADH + H+ (R00604, EC 1.2.1.46). Catalysed by glutathione-independent formaldehyde dehydrogenase: fdhA (NDK50_29230).
  S-(Hydroxymethyl)glutathione <=> S-Formylglutathione. S-(Hydroxymethyl)glutathione + NAD+ <=> S-Formylglutathione + NADH + H+ (R06983, EC 1.1.1.284). Catalysed by S-(hydroxymethyl)glutathione dehydrogenase / alcohol dehydrogenase: NDK50_17350.
  S-Formylglutathione <=> Formate. S-Formylglutathione + H2O <=> Formate + Glutathione (R00527, EC 3.1.2.12). Catalysed by S-formylglutathione hydrolase: fghA (NDK50_17345).
  5,6,7,8-Tetrahydromethanopterin + Formaldehyde <=> 5,10-Methylenetetrahydromethanopterin. 5,6,7,8-Tetrahydromethanopterin + Formaldehyde <=> 5,10-Methylenetetrahydromethanopterin + H2O (R08058, EC 4.2.1.147). Catalysed by 5,6,7,8-tetrahydromethanopterin hydro-lyase: fae (NDK50_35955).
  D-Galacturonate <=> D-Galactaro-1,5-lactone. D-Galacturonate + NAD+ <=> D-Galactaro-1,5-lactone + NADH + H+ (R10841, EC 1.1.1.203). Catalysed by uronate dehydrogenase: NDK50_30340, NDK50_30395.
  Molybdoenzyme molybdenum cofactor <=> Guanylyl molybdenum cofactor. Molybdoenzyme molybdenum cofactor + GTP <=> Guanylyl molybdenum cofactor + Diphosphate (R11581, EC 2.7.7.77). Catalysed by molybdenum cofactor guanylyltransferase: mobA (NDK50_15685).
  Molybdoenzyme molybdenum cofactor <=> Cytidylyl molybdenum cofactor. Molybdoenzyme molybdenum cofactor + CTP <=> Cytidylyl molybdenum cofactor + Diphosphate (R11582, EC 2.7.7.76). Catalysed by molybdenum cofactor cytidylyltransferase: NDK50_32610.
  Dopamine <=> 3,4-Dihydroxyphenylacetaldehyde. Dopamine + H2O + Oxygen <=> 3,4-Dihydroxyphenylacetaldehyde + Ammonia + Hydrogen peroxide (R04300, EC 1.4.3.4). Catalysed by monoamine oxidase: NDK50_22580, NDK50_22590.
  3-Methoxytyramine <=> 3-Methoxy-4-hydroxyphenylacetaldehyde. 3-Methoxytyramine + H2O + Oxygen <=> 3-Methoxy-4-hydroxyphenylacetaldehyde + Hydrogen peroxide + Ammonia (R04890, EC 1.4.3.4). Catalysed by monoamine oxidase: NDK50_22580, NDK50_22590.
  5-Oxoproline <=> L-Glutamate. ATP + 5-Oxoproline + 2 H2O <=> ADP + Orthophosphate + L-Glutamate (R00251, EC 3.5.2.9). Catalysed by 5-oxoprolinase (ATP-hydrolysing) subunit A: pxpA (NDK50_19925), NDK50_31760; 5-oxoprolinase (ATP-hydrolysing) subunit B: pxpB (NDK50_19915); 5-oxoprolinase (ATP-hydrolysing) subunit C: NDK50_19920.
  Propanoate <=> Propanoyl-CoA. ATP + Propanoate + CoA <=> AMP + Diphosphate + Propanoyl-CoA (R00925, EC 6.2.1.1, 6.2.1.17). Catalysed by acetyl-CoA synthetase: acs, NDK50_14085, NDK50_27380; propionyl-CoA synthetase: NDK50_14495.
  Propanoate <=> Propanoyl phosphate. ATP + Propanoate <=> ADP + Propanoyl phosphate (R01353, EC 2.7.2.1). Catalysed by acetate kinase: NDK50_28710.
  myo-Inositol 4-phosphate <=> myo-Inositol. myo-Inositol 4-phosphate + H2O <=> myo-Inositol + Orthophosphate (R01186, EC 3.1.3.25). Catalysed by myo-inositol-1(or 4)-monophosphatase: NDK50_13000, NDK50_26520.
  Agmatine <=> N-Carbamoylputrescine. Agmatine + H2O <=> N-Carbamoylputrescine + Ammonia (R01416, EC 3.5.3.12). Catalysed by agmatine deiminase: NDK50_03280, NDK50_03295.
  N-Carbamoylputrescine <=> Putrescine. N-Carbamoylputrescine + H2O <=> Putrescine + CO2 + Ammonia (R01152, EC 3.5.1.53). Catalysed by N-carbamoylputrescine amidase: aguB (NDK50_03285).
  4-Aminobutyraldehyde <=> 4-Aminobutanoate. 4-Aminobutyraldehyde + NADP+ + H2O <=> 4-Aminobutanoate + NADPH + H+ (R01986, EC 1.2.1.3). Catalysed by aldehyde dehydrogenase (NAD+): NDK50_04420, NDK50_05845, NDK50_06445, NDK50_32770, NDK50_33480, NDK50_33660.
  4-Aminobutyraldehyde <=> 4-Aminobutanoate. 4-Aminobutyraldehyde + NAD+ + H2O <=> 4-Aminobutanoate + NADH + H+ (R02549, EC 1.2.1.3). Catalysed by aldehyde dehydrogenase (NAD+): NDK50_04420, NDK50_05845, NDK50_06445, NDK50_32770, NDK50_33480, NDK50_33660.
  Putrescine <=> N-Acetylputrescine. Acetyl-CoA + Putrescine <=> CoA + N-Acetylputrescine (R01154, EC 2.3.1.57). Catalysed by diamine N-acetyltransferase: speG (NDK50_21140).
  Putrescine <=> 4-Aminobutyraldehyde. Putrescine + Pyruvate <=> 4-Aminobutyraldehyde + L-Alanine (R08714, EC 2.6.1.113). Catalysed by putrescine---pyruvate transaminase: NDK50_26750.
  5-Hydroxy-N-formylkynurenine <=> 5-Hydroxykynurenine. 5-Hydroxy-N-formylkynurenine + H2O <=> 5-Hydroxykynurenine + Formate (R04911, EC 3.5.1.9). Catalysed by arylformamidase: kynB.
  L-Noradrenaline <=> 3,4-Dihydroxymandelaldehyde. L-Noradrenaline + H2O + Oxygen <=> 3,4-Dihydroxymandelaldehyde + Ammonia + Hydrogen peroxide (R02532, EC 1.4.3.4). Catalysed by monoamine oxidase: NDK50_22580, NDK50_22590.
  3,4-Dihydroxymandelaldehyde <=> L-Adrenaline. L-Adrenaline + H2O + Oxygen <=> 3,4-Dihydroxymandelaldehyde + Methylamine + Hydrogen peroxide (R02919, EC 1.4.3.4). Catalysed by monoamine oxidase: NDK50_22580, NDK50_22590.
  L-Metanephrine <=> 3-Methoxy-4-hydroxyphenylglycolaldehyde. L-Metanephrine + H2O + Oxygen <=> 3-Methoxy-4-hydroxyphenylglycolaldehyde + Hydrogen peroxide + Methylamine (R04894, EC 1.4.3.4). Catalysed by monoamine oxidase: NDK50_22580, NDK50_22590.
  3,4-Dihydroxymandelaldehyde <=> 3,4-Dihydroxyphenylethyleneglycol. 3,4-Dihydroxyphenylethyleneglycol + NAD+ <=> 3,4-Dihydroxymandelaldehyde + NADH + H+ (R04880, EC 1.1.1.1). Catalysed by alcohol dehydrogenase: NDK50_27580; S-(hydroxymethyl)glutathione dehydrogenase / alcohol dehydrogenase: NDK50_17350.
  L-Normetanephrine <=> 3-Methoxy-4-hydroxyphenylglycolaldehyde. L-Normetanephrine + H2O + Oxygen <=> 3-Methoxy-4-hydroxyphenylglycolaldehyde + Ammonia + Hydrogen peroxide (R04893, EC 1.4.3.4). Catalysed by monoamine oxidase: NDK50_22580, NDK50_22590.
  Creatinine <=> N-Methylhydantoin. Creatinine + H2O <=> N-Methylhydantoin + Ammonia (R02922, EC 3.5.4.21). Catalysed by cytosine/creatinine deaminase: NDK50_13435.
  L-Glutamate 5-semialdehyde <=> L-Glutamate. L-Glutamate 5-semialdehyde + NAD+ + H2O <=> L-Glutamate + NADH + H+ (R00245, EC 1.2.1.88). Catalysed by RHH-type transcriptional regulator, proline utilization regulon repressor / proline dehydrogenase / delta 1-pyrroline-5-carboxylate dehydrogenase: putA.
  Parapyruvate <=> Pyruvate. Parapyruvate <=> 2 Pyruvate (R00008, EC 4.1.3.17). Catalysed by 4-hydroxy-4-methyl-2-oxoglutarate aldolase: NDK50_06385.
  Galactitol <=> D-Tagatose. Galactitol + NAD+ <=> D-Tagatose + NADH + H+ (R02928, EC 1.1.1.16). Catalysed by galactitol 2-dehydrogenase / sorbitol dehydrogenase: NDK50_17325.
  sn-Glycerol 3-phosphate <=> Glycerone phosphate. sn-Glycerol 3-phosphate + NAD+ <=> Glycerone phosphate + NADH + H+ (R00842, EC 1.1.1.94). Catalysed by glycerol-3-phosphate dehydrogenase (NAD(P)+): NDK50_01655.
  sn-Glycerol 3-phosphate <=> Glycerone phosphate. sn-Glycerol 3-phosphate + NADP+ <=> Glycerone phosphate + NADPH + H+ (R00844, EC 1.1.1.94). Catalysed by glycerol-3-phosphate dehydrogenase (NAD(P)+): NDK50_01655.
  sn-Glycerol 3-phosphate <=> Glycerol. ATP + Glycerol <=> ADP + sn-Glycerol 3-phosphate (R00847, EC 2.7.1.30). Catalysed by glycerol kinase: glpK (NDK50_17745).
  sn-Glycerol 3-phosphate <=> Glycerone phosphate. sn-Glycerol 3-phosphate + FAD <=> Glycerone phosphate + FADH2 (R00848, EC 1.1.5.3). Catalysed by glycerol-3-phosphate dehydrogenase: glpD (NDK50_17740).
  sn-Glycerol 3-phosphate <=> 1-Acyl-sn-glycerol 3-phosphate. Acyl phosphate + sn-Glycerol 3-phosphate <=> 1-Acyl-sn-glycerol 3-phosphate + Orthophosphate (R12241, EC 2.3.1.275). Catalysed by acyl phosphate:glycerol-3-phosphate acyltransferase: plsY (NDK50_17135).
  1,2-Diacyl-sn-glycerol <=> Phosphatidate. ATP + 1,2-Diacyl-sn-glycerol <=> ADP + Phosphatidate (R02240, EC 2.7.1.107). Catalysed by diacylglycerol kinase (ATP): NDK50_05215.
  N-Acetyl-D-glucosamine 6-phosphate <=> D-Glucosamine 6-phosphate. N-Acetyl-D-glucosamine 6-phosphate + H2O <=> D-Glucosamine 6-phosphate + Acetate (R02059, EC 3.5.1.25). Catalysed by N-acetylglucosamine-6-phosphate deacetylase: nagA (NDK50_01770).
  1-Aminocyclopropane-1-carboxylate <=> 2-Oxobutanoate. 1-Aminocyclopropane-1-carboxylate + H2O <=> 2-Oxobutanoate + Ammonia (R00997, EC 3.5.99.7). Catalysed by 1-aminocyclopropane-1-carboxylate deaminase: NDK50_28010.
  Ethanolamine <=> Acetaldehyde. Ethanolamine <=> Acetaldehyde + Ammonia (R00749, EC 4.3.1.7). Catalysed by ethanolamine ammonia-lyase large subunit: NDK50_00215; ethanolamine ammonia-lyase small subunit: eutC (NDK50_00220).
  CDP-diacylglycerol <=> Phosphatidylglycerophosphate. CDP-diacylglycerol + sn-Glycerol 3-phosphate <=> CMP + Phosphatidylglycerophosphate (R01801, EC 2.7.8.5). Catalysed by CDP-diacylglycerol---glycerol-3-phosphate 3-phosphatidyltransferase: pgsA (NDK50_15500).
  Phosphatidylglycerophosphate <=> Phosphatidylglycerol. Phosphatidylglycerophosphate + H2O <=> Phosphatidylglycerol + Orthophosphate (R02029, EC 3.1.3.27). Catalysed by phosphatidylglycerophosphatase A: NDK50_18130.
  Cardiolipin <=> Phosphatidylglycerol. 2 Phosphatidylglycerol <=> Cardiolipin + Glycerol (R07390, EC 2.7.8.-). Catalysed by cardiolipin synthase A/B: clsB (NDK50_02270), cls (NDK50_12125), cls (NDK50_24735).
  Cardiolipin <=> Phosphatidylglycerol. Phosphatidylglycerol + Phosphatidylethanolamine <=> Cardiolipin + Ethanolamine (R11062, EC 2.7.8.-). Catalysed by cardiolipin synthase C: NDK50_10200, NDK50_12835, NDK50_15800.
  D-Glucose 6-phosphate <=> D-Glucose. ATP + D-Glucose <=> ADP + D-Glucose 6-phosphate (R00299, EC 2.7.1.2). Catalysed by glucokinase: NDK50_04110.
  D-Glucose 6-phosphate <=> D-Fructose 6-phosphate (R00771, EC 5.3.1.9). Catalysed by glucose-6-phosphate isomerase: pgi.
  D-Ornithine <=> 5-Amino-2-oxopentanoic acid. D-Ornithine + 2-Oxo acid <=> 5-Amino-2-oxopentanoic acid + D-Amino acid (R02459, EC 2.6.1.21). Catalysed by D-alanine transaminase: NDK50_01400.
  Glutathione <=> Cys-Gly. Glutathione + H2O <=> Cys-Gly + L-Glutamate (R00494, EC 3.4.19.13). Catalysed by gamma-glutamyltranspeptidase / glutathione hydrolase: ggt (NDK50_02580), ggt (NDK50_14705), NDK50_17715, ggt (NDK50_24030).
  Cys-Gly <=> Glycine + L-Cysteine. Cys-Gly + H2O <=> L-Cysteine + Glycine (R00899, EC 3.4.11.1, 3.4.11.2). Catalysed by leucyl aminopeptidase: NDK50_03865; aminopeptidase N: pepN (NDK50_16395), NDK50_28450.
  Glutathione <=> (5-L-Glutamyl)-L-amino acid. Glutathione + L-Amino acid <=> Cys-Gly + (5-L-Glutamyl)-L-amino acid (R01262, EC 2.3.2.2). Catalysed by gamma-glutamyltranspeptidase / glutathione hydrolase: ggt, NDK50_17715.
  Glutathione <=> R-S-Glutathione. RX + Glutathione <=> Halide + R-S-Glutathione (R03522, EC 2.5.1.18). Catalysed by glutathione S-transferase: NDK50_04150, NDK50_05475, NDK50_09445, NDK50_10085, NDK50_10625, NDK50_11350, NDK50_17825, NDK50_19840, NDK50_19890, NDK50_22220, NDK50_22615, yfcF (NDK50_22955), NDK50_28495, NDK50_30200, NDK50_33515, NDK50_34170, NDK50_34745, NDK50_35730.
  R-S-Glutathione <=> R-S-Cysteinylglycine. R-S-Glutathione + H2O <=> R-S-Cysteinylglycine + L-Glutamate (R03916, EC 2.3.2.2). Catalysed by gamma-glutamyltranspeptidase / glutathione hydrolase: ggt, NDK50_17715.
  R-S-Cysteinylglycine <=> S-Substituted L-cysteine. R-S-Cysteinylglycine + H2O <=> S-Substituted L-cysteine + Glycine (R04951, EC 3.4.11.1, 3.4.11.2). Catalysed by leucyl aminopeptidase: NDK50_03865; aminopeptidase N: pepN, NDK50_28450.
  Glutathione <=> 5-Oxoproline + Cys-Gly. Glutathione <=> Cys-Gly + 5-Oxoproline (R11861, EC 4.3.2.7). Catalysed by glutathione-specific gamma-glutamylcyclotransferase: NDK50_17805, NDK50_27005.
  Glutathione disulfide <=> Glutathione. Hydrogen peroxide + 2 Glutathione <=> Glutathione disulfide + 2 H2O (R00274, EC 1.11.1.9). Catalysed by glutathione peroxidase: NDK50_12130, NDK50_28910.
  Glutathione disulfide <=> Glutathione. 2 Glutathione + ROOH <=> Glutathione disulfide + H2O + ROH (R12578, EC 1.11.1.27). Catalysed by glutaredoxin/glutathione-dependent peroxiredoxin: NDK50_18520.
  L-Fuculose 1-phosphate <=> Glycerone phosphate. L-Fuculose 1-phosphate <=> Glycerone phosphate + (S)-Lactaldehyde (R02262, EC 4.1.2.17). Catalysed by L-fuculose-phosphate aldolase: NDK50_24245.
  L-Fucose <=> L-Fucono-1,5-lactone. L-Fucose + NAD+ <=> L-Fucono-1,5-lactone + NADH + H+ (R08926, EC 1.1.1.122). Catalysed by D-threo-aldose 1-dehydrogenase: NDK50_35870.
  L-Fucono-1,5-lactone <=> L-Fuconate. L-Fucono-1,5-lactone + H2O <=> L-Fuconate (R10689, EC 3.1.1.120). Catalysed by L-fucono-1,5-lactonase: NDK50_35865.
  Nitroalkane <=> Nitrite. Ethylnitronate + Oxygen + Reduced FMN <=> Acetaldehyde + Nitrite + FMN + H2O (R00025, EC 1.13.12.16). Catalysed by nitronate monooxygenase: NDK50_00785, NDK50_01090, NDK50_11545, NDK50_32440.
  Pyridoxal <=> Pyridoxal phosphate. Pyridoxal phosphate + H2O <=> Pyridoxal + Orthophosphate (R00173, EC 3.1.3.74). Catalysed by sugar-phosphatase / pyridoxal phosphatase: NDK50_20330.
  (R)-Malate <=> Pyruvate. (R)-Malate + NAD+ <=> Pyruvate + CO2 + NADH + H+ (R00215, EC 1.1.1.83). Catalysed by tartrate dehydrogenase/decarboxylase / D-malate dehydrogenase: NDK50_29385, NDK50_33690.
  4-Carboxy-4-hydroxy-2-oxoadipate <=> Oxaloacetate. 4-Carboxy-4-hydroxy-2-oxoadipate <=> Oxaloacetate + Pyruvate (R00350, EC 4.1.3.17). Catalysed by 4-hydroxy-4-methyl-2-oxoglutarate aldolase: NDK50_06385.
  4-Hydroxy-2-oxoglutarate <=> Glyoxylate. 4-Hydroxy-2-oxoglutarate <=> Pyruvate + Glyoxylate (R00470, EC 4.1.3.42). Catalysed by 2-dehydro-3-deoxyphosphogluconate aldolase / (4S)-4-hydroxy-2-oxoglutarate aldolase: eda.
  L-Asparagine <=> L-Aspartate. L-Asparagine + H2O <=> L-Aspartate + Ammonia (R00485, EC 3.5.1.1, 3.5.1.38). Catalysed by L-asparaginase: NDK50_08425; glutamin-(asparagin-)ase: NDK50_28210; L-asparaginase / beta-aspartyl-peptidase: NDK50_16740.
  Nitrile <=> Ammonia. Nitrile + 2 H2O <=> Carboxylate + Ammonia (R00540, EC 3.5.5.1). Catalysed by nitrilase: NDK50_21880.
  L-Asparagine <=> L-Aspartate. ATP + L-Aspartate + L-Glutamine + H2O <=> AMP + Diphosphate + L-Asparagine + L-Glutamate (R00578, EC 6.3.5.4). Catalysed by asparagine synthase (glutamine-hydrolysing): asnB (NDK50_11490).
  ITP <=> IMP. ITP + H2O <=> IMP + Diphosphate (R00720, EC 3.6.1.66). Catalysed by XTP/dITP diphosphohydrolase: rdgB.
  ITP <=> IDP. ATP + IDP <=> ADP + ITP (R00722, EC 2.7.4.6). Catalysed by nucleoside-diphosphate kinase: ndk.
  Ethanol <=> Acetaldehyde. Ethanol + NADP+ <=> Acetaldehyde + NADPH + H+ (R00746, EC 1.1.1.2). Catalysed by alcohol dehydrogenase (NADP+): NDK50_30025.
  Ethanol <=> Acetaldehyde. Ethanol + NAD+ <=> Acetaldehyde + NADH + H+ (R00754, EC 1.1.1.1). Catalysed by alcohol dehydrogenase: NDK50_27580; S-(hydroxymethyl)glutathione dehydrogenase / alcohol dehydrogenase: NDK50_17350.
  Mannitol <=> D-Fructose. Mannitol + NAD+ <=> D-Fructose + NADH + H+ (R00868, EC 1.1.1.11). Catalysed by D-arabinitol 4-dehydrogenase: NDK50_17280.
  D-Sorbitol <=> D-Fructose. D-Sorbitol + NAD+ <=> D-Fructose + NADH + H+ (R00875, EC 1.1.1.-). Catalysed by galactitol 2-dehydrogenase / sorbitol dehydrogenase: NDK50_17325.
  D-Ribose <=> D-Ribose 5-phosphate. ATP + D-Ribose <=> ADP + D-Ribose 5-phosphate (R01051, EC 2.7.1.15). Catalysed by ribokinase: rbsK (NDK50_22830), rbsK (NDK50_33475).
  ADP-ribose <=> D-Ribose 5-phosphate. ADP-ribose + H2O <=> AMP + D-Ribose 5-phosphate (R01054, EC 3.6.1.13, 3.6.1.-). Catalysed by ADP-ribose diphosphatase: NDK50_05405.
  Butanal <=> Butanoyl-CoA. Butanal + CoA + NAD+ <=> Butanoyl-CoA + NADH + H+ (R01172, EC 1.2.1.10, 1.2.1.87). Catalysed by acetaldehyde dehydrogenase: NDK50_06175; acetaldehyde/propanal dehydrogenase: NDK50_32880.
  O-Acetyl-L-homoserine <=> L-Homocysteine. O-Acetyl-L-homoserine + Hydrogen sulfide <=> L-Homocysteine + Acetate (R01287, EC 2.5.1.49). Catalysed by O-acetylhomoserine (thiol)-lyase: NDK50_14395.
  5-Methylcytosine <=> Thymine. 5-Methylcytosine + H2O <=> Thymine + Ammonia (R01411, EC 3.5.4.1). Catalysed by cytosine/creatinine deaminase: NDK50_13435.
